# Cardiolipin Biosynthesis CL(13:0/i-17:0/24:0/24:0) (SMP0272720)

Organism: Mus musculus
Category: Metabolite Pathway / Metabolic

## Summary
Cardiolipin (CL) is an important component of the inner mitochondrial membrane where it constitutes about 20% of the total lipid composition. It is essential for the optimal function of numerous enzymes that are involved in mitochondrial energy metabolism (Wikipedia). Cardiolipin biosynthesis occurs mainly in the mitochondria, but there also exists an alternative synthesis route for CDP-diacylglycerol that takes place in the endoplasmic reticulum. This second route may supplement this pathway. All membrane-localized enzymes are coloured dark green in the image. First, dihydroxyacetone phosphate (or glycerone phosphate) from glycolysis is used by the cytosolic enzyme glycerol-3-phosphate dehydrogenase [NAD(+)] to synthesize sn-glycerol 3-phosphate. Second, the mitochondrial outer membrane enzyme glycerol-3-phosphate acyltransferase esterifies an acyl-group to the sn-1 position of sn-glycerol 3-phosphate to form 1-acyl-sn-glycerol 3-phosphate (lysophosphatidic acid or LPA). Third, the enzyme 1-acyl-sn-glycerol-3-phosphate acyltransferase converts LPA into phosphatidic acid (PA or 1,2-diacyl-sn-glycerol 3-phosphate) by esterifying an acyl-group to the sn-2 position of the glycerol backbone. PA is then transferred to the inner mitochondrial membrane to continue cardiolipin synthesis. Fourth, magnesium-dependent phosphatidate cytidylyltransferase catalyzes the conversion of PA into CDP-diacylglycerol. Fifth, CDP-diacylglycerol--glycerol-3-phosphate 3-phosphatidyltransferase synthesizes phosphatidylglycerophosphate (PGP). Sixth, phosphatidylglycerophosphatase and protein-tyrosine phosphatase dephosphorylates PGP to form phosphatidylglycerol (PG). Last, cardiolipin synthase catalyzes the synthesis of cardiolipin by transferring a phosphatidyl group from a second CDP-diacylglycerol to PG. It requires a divalent metal cation cofactor.

## References
PMID 3027100, PMID 3755721, PMID 3015943, PMID 1721057, PMID 16682971, PMID 16141072